One subsystem of Generated by homology with MetaCyc database (JunGeng/Microbiota-D3), a genome-scale metabolic model of Veillonella parvula DSM 2008: 4 reactions and 3 genes.

1. phosphopantothenoylcysteine synthetase, EC 6.3.2.5
   (R)-4'-phosphopantothenate + CTP + L-cysteine => CMP + diphosphate + H+ + (R)-4'-phosphopantothenoyl-L-cysteine  (system)
   Genes: coaBC

2. phosphopantothenoylcysteine decarboxylase;4'-phosphopantothenoylcysteine decarboxylase, EC 4.1.1.36
   H+ + (R)-4'-phosphopantothenoyl-L-cysteine => CO2 + 4'-phosphopantetheine  (system)
   Genes: coaBC

3. 4'-phosphopantetheine adenylyltransferase;pantetheine-phosphate adenylyltransferase;4'-phosphopantotheine adenylyltransferase, EC 2.7.7.3
   ATP + 4'-phosphopantetheine + H+ => 3'-dephospho-CoA + diphosphate  (system)
   Genes: coaD

4. dephospho-CoA kinase, EC 2.7.1.24
   ATP + 3'-dephospho-CoA => ADP + coenzyme A + H+  (system)
   Genes: coaE

Subsystem: coenzyme A biosynthesis I (prokaryotic)